iMM904 (bheavner/yeast_models): Xylose Metabolism
Organism: Saccharomyces cerevisiae S288C
3 reactions and 3 genes.

1. xylose reductase (XYLR), EC 1.1.1.21
   H + Nicotinamide adenine dinucleotide phosphate reduced + D Xylose -> NADP+ + Xylitol  (cytosol)
   Genes: GRE3

2. xylitol dehydrogenase D xyulose forming (XYLTD_D), EC 1.1.1.9
   NAD+ + Xylitol -> H + Nicotinamide adenine dinucleotide reduced + D Xylulose  (cytosol)
   Genes: XYL2

3. xylulokinase (XYLK), EC 2.7.1.17
   ATP + D Xylulose -> ADP + H + D Xylulose 5 phosphate  (cytosol)
   Genes: XKS1

Genes: XKS1, GRE3, XYL2